One subsystem of Path2Models BMID000000141962, a genome-scale metabolic model of Rothia mucilaginosa (strain DY-18): 1 reaction and 1 gene.
The model assigns no subsystems; reactions are grouped by the KEGG pathway of their KEGG reaction, so a group may be only a fragment of its pathway. Arrows are two-way because the pipeline did not curate directions.

1. (5-Glutamyl)-peptide:amino-acid 5-glutamyltransferase, EC 2.3.2.2
   H(+) + an L-amino acid + leukotriene C4 <=> 5-L-glutamyl amino acid + leukotriene D4  (intracellular)
   Genes: MetaCyc_GH63_93_MONOMER

Subsystem: Arachidonic acid metabolism